NAD Metabolism in an organism or community that the file does not name
Subsystem of iCTH669 (Wheaties91/ctherm_tsacch_coculture), a genome-scale metabolic model of an organism or community that the file does not name. It holds 4 reactions and 5 genes.
The model file names no subsystems; reactions are grouped by the subsystem or pathway that their identifiers have in BiGG, VMH, KEGG or MetaCyc, so a group may be only a fragment of its pathway.

1. Nicotinate-mononucleotide adenylyltransferase, EC 6.3.5.1
   ATP_c + Deamido NAD c + L Glutamine c + H2O_c => AMP_c + L Glutamate c + H plus c + NAD_c + PPi_c  (cytosol)
   Genes: GenBank_NAD+_synthetase_Clo1313_1901

2. Purine nucleoside phosphorylase, EC 2.4.2.1
   Phosphate_c + N Ribosylnicotinamide c <=> H plus c + Nicotinamide_c + Ribose 1 phosphate c  (cytosol)
   Genes: GenBank_protein_of_unknown_function_DUF152_Clo1313_1306 or GenBank_purine_nucleoside_phosphorylase_I,_inosine_and_guanosine__specific_Clo1313_1056 or GenBank_purine_nucleoside_phosphorylase_Clo1313_2341

3. Nucleotide phosphatase, EC 2.4.2.1
   Nicotinate D ribonucleoside c + Phosphate_c <=> H plus c + Niacin_c + Ribose 1 phosphate c  (cytosol)
   Genes: GenBank_protein_of_unknown_function_DUF152_Clo1313_1306 or GenBank_purine_nucleoside_phosphorylase_I,_inosine_and_guanosine__specific_Clo1313_1056 or GenBank_purine_nucleoside_phosphorylase_Clo1313_2341

4. Nicotinate D-ribonucleotide synthase (ATP), EC 2.7.1.173
   ATP_c + Nicotinate D ribonucleoside c => ADP_c + H plus c + Nicotinate ribonucleotide c  (cytosol)
   Genes: GenBank_serine/threonine_protein_kinase_with_PASTA_sensors_Clo1313_1663